AGORA2 Staphylococcus aureus M1199: Transport, extracellular (part 1 of 2)
Organism: Staphylococcus aureus M1199
190 reactions and 147 genes.

reaction | equation | compartment | EC | gene rule | PMID
2OBUTt2r: 2-Oxobutanoate transport via proton symport, reversible | 2-Oxobutanoate [extracellular space] + H+ [extracellular space] ⇌ 2-Oxobutanoate [cytosol] + H+ [cytosol] | several | - | - | -
ACALDt: Acetaldehyde Reversible Transport | Acetaldehyde [extracellular space] ⇌ Acetaldehyde [cytosol] | several | - | - | -
ACGApts: N-Acetyl-D-glucosamine transport via PEP:Pyr PTS | N-acetyl-D-glucosamine [extracellular space] + Phosphoenolpyruvate [cytosol] → N-acetyl-D-glucosamine 6-phosphate(2-) [cytosol] + Pyruvate [cytosol] | several | 2.7.1.69 | (U75_RS10960 or U75_RS04450) and (U75_RS10960 or U75_RS04450) and U75_RS14870 and unknown gene | -
ACNAMabc: N-acetylneuraminic acid uptake via ABC transporter | N-acetylneuraminate [extracellular space] + ATP [cytosol] + H2O [cytosol] → N-acetylneuraminate [cytosol] + ADP [cytosol] + H+ [cytosol] + phosphate [cytosol] | several | - | - | -
ACTNdiff: R acetoin diffusion | (R)-Acetoin [extracellular space] ⇌ (R)-Acetoin [cytosol] | several | - | - | -
ACtr: acetate transporter | Acetate [extracellular space] ⇌ Acetate [cytosol] | several | - | - | -
ADNCNT3tc: Adenosine Transport Cnt3 | Adenosine [extracellular space] + H+ [extracellular space] ⇌ Adenosine [cytosol] + H+ [cytosol] | several | - | U75_RS12175 | -
AKGt2r: 2-oxoglutarate reversible transport via symport | 2-Oxoglutarate [extracellular space] + H+ [extracellular space] ⇌ 2-Oxoglutarate [cytosol] + H+ [cytosol] | several | - | U75_RS09640 | -
ALAASPabc: L-alanyl-L-aspartate transport via ABC system | L-alanyl-L-aspartate [extracellular space] + ATP [cytosol] + H2O [cytosol] → ADP [cytosol] + L-alanyl-L-aspartate [cytosol] + H+ [cytosol] + phosphate [cytosol] | several | - | (U75_RS14410 or U75_RS14430) or (U75_RS14440 or U75_RS14400) or (U75_RS14405 or U75_RS14425) or U75_RS08520 or (U75_RS14420 or U75_RS14415 or U75_RS10820) | -
ALAGLNabc: L-alanyl-L-glutamine transport via ABC system | L-alanyl-L-glutamine [extracellular space] + ATP [cytosol] + H2O [cytosol] → ADP [cytosol] + L-alanyl-L-glutamine [cytosol] + H+ [cytosol] + phosphate [cytosol] | several | - | (U75_RS14410 or U75_RS14430) or (U75_RS14400 or U75_RS14440) or (U75_RS14405 or U75_RS14425) or U75_RS08520 or (U75_RS14420 or U75_RS14415 or U75_RS10820) | -
ALAGLUabc: L-alanyl-L-glutamate transport via ABC system | L-alanyl-L-glutamate [extracellular space] + ATP [cytosol] + H2O [cytosol] → ADP [cytosol] + L-alanyl-L-glutamate [cytosol] + H+ [cytosol] + phosphate [cytosol] | several | - | (U75_RS14430 or U75_RS14410) or (U75_RS14400 or U75_RS14440) or (U75_RS14405 or U75_RS14425) or U75_RS08520 or (U75_RS14415 or U75_RS10820 or U75_RS14420) | -
ALAGLYabc: L-alanylglycine transport via ABC system | L-alanylglycine [extracellular space] + ATP [cytosol] + H2O [cytosol] → ADP [cytosol] + L-alanylglycine [cytosol] + H+ [cytosol] + phosphate [cytosol] | several | - | (U75_RS14410 or U75_RS14430) or (U75_RS14400 or U75_RS14440) or (U75_RS14425 or U75_RS14405) or U75_RS08520 or (U75_RS10820 or U75_RS14415 or U75_RS14420) | -
ALAHISabc: L-alanyl-L-histidine transport via ABC system | L-alanyl-L-histidine [extracellular space] + ATP [cytosol] + H2O [cytosol] → ADP [cytosol] + L-alanyl-L-histidine [cytosol] + H+ [cytosol] + phosphate [cytosol] | several | - | (U75_RS14410 or U75_RS14430) or (U75_RS14400 or U75_RS14440) or (U75_RS14405 or U75_RS14425) or U75_RS08520 or (U75_RS14415 or U75_RS10820 or U75_RS14420) | -
ALALEUabc: L-alanyl-L-leucine transport via ABC system | L-alanyl-L-leucine [extracellular space] + ATP [cytosol] + H2O [cytosol] → ADP [cytosol] + L-alanyl-L-leucine [cytosol] + H+ [cytosol] + phosphate [cytosol] | several | - | (U75_RS14410 or U75_RS14430) or (U75_RS14400 or U75_RS14440) or (U75_RS14405 or U75_RS14425) or U75_RS08520 or (U75_RS14420 or U75_RS14415 or U75_RS10820) | -
ALAPAT4te: Transport of Alanine via Pat4 | L-alanine [extracellular space] ⇌ L-alanine [cytosol] | several | - | 1158475.3.36.peg or 1158475.3.821.peg | -
ALATHRabc: L-alanyl-L-threonine transport via ABC system | L-alanyl-L-threonine [extracellular space] + ATP [cytosol] + H2O [cytosol] → ADP [cytosol] + L-alanyl-L-threonine [cytosol] + H+ [cytosol] + phosphate [cytosol] | several | - | (U75_RS14410 or U75_RS14430) or (U75_RS14440 or U75_RS14400) or (U75_RS14425 or U75_RS14405) or U75_RS08520 or (U75_RS10820 or U75_RS14415 or U75_RS14420) | -
ALAt2: L-alanine transport in via proton symport | L-alanine [extracellular space] + H+ [extracellular space] → L-alanine [cytosol] + H+ [cytosol] | several | - | U75_RS16325 | -
ALAt4: Alanine-Sodium Symporter | L-alanine [extracellular space] + Sodium [extracellular space] → L-alanine [cytosol] + Sodium [cytosol] | several | - | U75_RS14525 | -
ARBTpts: arbutin transport via PEP:Pyr PTS | Arbutin [extracellular space] + Phosphoenolpyruvate [cytosol] → Arbutin 6-phosphate [cytosol] + Pyruvate [cytosol] | several | - | U75_RS14870 and unknown genes | -
ARBabc: L-arabinose transport via ABC system | L-arabinose [extracellular space] + ATP [cytosol] + H2O [cytosol] → ADP [cytosol] + L-arabinose [cytosol] + H+ [cytosol] + phosphate [cytosol] | several | 3.6.3.17 | U75_RS10705 | -
ARGabc: L-arginine transport via ABC system | L-arginine [extracellular space] + ATP [cytosol] + H2O [cytosol] → ADP [cytosol] + L-arginine [cytosol] + H+ [cytosol] + phosphate [cytosol] | several | 3.6.3.21 | 1158475.3.193_30.peg | -
r1667: Y+Lat2 Utilized Transport | L-arginine [extracellular space] + Ornithine [cytosol] ⇌ L-arginine [cytosol] + Ornithine [extracellular space] | several | - | 1158475.3.1012.peg or 1158475.3.1149.peg or 1158475.3.2223.peg | -
ARSENBabc: arsenobetaine transport in via ABC system | Arsenobetaine [extracellular space] + ATP [cytosol] + H2O [cytosol] → ADP [cytosol] + Arsenobetaine [cytosol] + H+ [cytosol] + phosphate [cytosol] | several | - | U75_RS13155 and unknown genes | -
ARSENBt2: arsenobetaine transport in via proton symport | Arsenobetaine [extracellular space] + H+ [extracellular space] ⇌ Arsenobetaine [cytosol] + H+ [cytosol] | several | - | U75_RS06800 or U75_RS16290 | -
ASO3t: arsenite transport via diffusion | arsenite [extracellular space] ⇌ arsenite [cytosol] | several | - | U75_RS04675 | -
ASO4t: Arsenate transport via permease | arsenate [extracellular space] ⇌ arsenate [cytosol] | several | - | U75_RS04675 | -
ASPt2r: L-aspartate reversible transport via proton symport | L-aspartate [extracellular space] + H+ [extracellular space] ⇌ L-aspartate [cytosol] + H+ [cytosol] | several | - | U75_RS08110 | -
BTNabc: Biotin transport via ABC system | ATP [cytosol] + Biotin [extracellular space] + H2O [cytosol] → ADP [cytosol] + Biotin [cytosol] + H+ [cytosol] + phosphate [cytosol] | several | - | - | -
BZAMt2r: Benzamide transport via proton symport | Benzamide [extracellular space] + H+ [extracellular space] ⇌ Benzamide [cytosol] + H+ [cytosol] | several | - | - | -
BZte: beta-glucuronidase reaction product export Benzoate | benzoate [cytosol] → benzoate [extracellular space] | several | - | - | -
CAt4i: Calcium transport via proton antiport, irreversible | calcium(2+) [extracellular space] + H+ [cytosol] → calcium(2+) [cytosol] + H+ [extracellular space] | several | - | - | -
CD2abc1: cadmium transport out via ABC system | ATP [cytosol] + Cadmium [cytosol] + H2O [cytosol] → ADP [cytosol] + Cadmium [extracellular space] + H+ [cytosol] + phosphate [cytosol] | several | 3.6.3.3, 3.6.3.46 | U75_RS08965 | -
CGLYabc: L-cysteinylglycine transport via ABC system | ATP [cytosol] + L-cysteinylglycine [extracellular space] + H2O [cytosol] → ADP [cytosol] + L-cysteinylglycine [cytosol] + H+ [cytosol] + phosphate [cytosol] | several | - | (U75_RS14410 or U75_RS14430) or (U75_RS14400 or U75_RS14440) or (U75_RS14425 or U75_RS14405) or U75_RS08520 or (U75_RS14415 or U75_RS10820 or U75_RS14420) | -
CHLabc: choline transport via ABC system | ATP [cytosol] + Choline [extracellular space] + H2O [cytosol] → ADP [cytosol] + Choline [cytosol] + H+ [cytosol] + phosphate [cytosol] | several | - | (U75_RS08420 and U75_RS08425 and U75_RS08415 and U75_RS08430) or U75_RS13160 | -
CHLt2r: choline transport via proton symport, reversible | Choline [extracellular space] + H+ [extracellular space] ⇌ Choline [cytosol] + H+ [cytosol] | several | - | U75_RS09245 | -
CHOLabc: Choline ABC transport | ATP [cytosol] + Choline sulfate [extracellular space] + H2O [cytosol] → ADP [cytosol] + Choline sulfate [cytosol] + H+ [cytosol] + phosphate [cytosol] | several | - | U75_RS08425 and U75_RS08420 and U75_RS08415 and U75_RS08430 | -
CO2t: CO2 Transporter via Diffusion | CO2 [extracellular space] ⇌ CO2 [cytosol] | several | - | - | -
COBALTt5: cobalt transport in/out via permease (no H+) | Co2+ [cytosol] ⇌ Co2+ [extracellular space] | several | - | U75_RS07930 or U75_RS08080 | -
CRNabc: L-carnitine transport via ABC system | ATP [cytosol] + L-Carnitine [extracellular space] + H2O [cytosol] → ADP [cytosol] + L-Carnitine [cytosol] + H+ [cytosol] + phosphate [cytosol] | several | - | U75_RS08430 and U75_RS08415 and U75_RS08425 and U75_RS08420 | -
CTBTabc: Crotono-betaine ABC transport | ATP [cytosol] + crotonobetaine [extracellular space] + H2O [cytosol] → ADP [cytosol] + crotonobetaine [cytosol] + H+ [cytosol] + phosphate [cytosol] | several | - | U75_RS13155 and unknown genes | -
CYSabc: L-cysteine transport via ABC system | ATP [cytosol] + L-cysteine [extracellular space] + H2O [cytosol] → ADP [cytosol] + L-cysteine [cytosol] + H+ [cytosol] + phosphate [cytosol] | several | 3.6.3.21 | U75_RS08260 | -
CYTDt2: cytidine transport in via proton symport | Cytidine [extracellular space] + H+ [extracellular space] → Cytidine [cytosol] + H+ [cytosol] | several | - | U75_RS12175 | -
CYTDt4: Cytidine Transport in via Sodium Symport | Cytidine [extracellular space] + Sodium [extracellular space] → Cytidine [cytosol] + Sodium [cytosol] | several | - | U75_RS11185 | -
DACTt3: diacetyl transport out via proton antiport | Diacetyl [cytosol] + H+ [extracellular space] → Diacetyl [extracellular space] + H+ [cytosol] | several | - | - | -
DADNt2r: deoxyadenosine transport in via proton symport reversible | 2-deoxyadenosine [extracellular space] + H+ [extracellular space] ⇌ 2-deoxyadenosine [cytosol] + H+ [cytosol] | several | - | unknown gene and U75_RS12175 | -
DALAt2r: D-Alanine Transport via Proton Symport | D-alanine [extracellular space] + H+ [extracellular space] ⇌ D-alanine [cytosol] + H+ [cytosol] | several | - | (U75_RS08380 or U75_RS04305) or U75_RS16325 or (unknown gene and (U75_RS08380 or U75_RS04305)) | -
DCYTt2r: deoxycytidine transport in via proton symport reversible | Deoxycytidine [extracellular space] + H+ [extracellular space] ⇌ Deoxycytidine [cytosol] + H+ [cytosol] | several | - | U75_RS12175 | -
DFDCYTDabc: Gemcitabine (2,2-difluorodeoxycytidine) Purine nucleoside ABC transporter | ATP [cytosol] + Gemcitabine [extracellular space] + H2O [cytosol] → ADP [cytosol] + Gemcitabine [cytosol] + H+ [cytosol] + phosphate [cytosol] | several | - | - | -
DFDURIte: 2,2-Difluorodeoxyuridine export | 2,2-Difluorodeoxyuridine [cytosol] → 2,2-Difluorodeoxyuridine [extracellular space] | several | - | - | -
DGSNt2: deoxyguanosine transport in via proton symport | Deoxyguanosine [extracellular space] + H+ [extracellular space] → Deoxyguanosine [cytosol] + H+ [cytosol] | several | - | U75_RS12175 | -
DINSt2: deoxyinosine transport in via proton symport | Deoxyinosine [extracellular space] + H+ [extracellular space] → Deoxyinosine [cytosol] + H+ [cytosol] | several | - | U75_RS12175 | -
DRIBabc: Deoxyribose transport via ABC system | ATP [cytosol] + 2-deoxy-D-ribose [extracellular space] + H2O [cytosol] → ADP [cytosol] + 2-deoxy-D-ribose [cytosol] + H+ [cytosol] + phosphate [cytosol] | several | - | unknown genes and U75_RS10980 | -
DSERt2r: d_Serine transport via proton symport | H+ [extracellular space] + D-serine [extracellular space] ⇌ H+ [cytosol] + D-serine [cytosol] | several | - | U75_RS08380 or U75_RS04305 | -
DURIt2: deoxyuridine transport in via proton symport | Deoxyuridine [extracellular space] + H+ [extracellular space] → Deoxyuridine [cytosol] + H+ [cytosol] | several | - | U75_RS12175 | -
D_LACt2: D-Lactate Transport via Proton Symport | H+ [extracellular space] + D-lactate [extracellular space] ⇌ H+ [cytosol] + D-lactate [cytosol] | several | - | - | -
ETOHt2r: ethanol reversible transport via proton symport | Ethanol [extracellular space] + H+ [extracellular space] ⇌ Ethanol [cytosol] + H+ [cytosol] | several | - | - | -
F1PPt: Fucose 1-phosphate transport via phosphate antiport | L-Fucose 1-phosphate [extracellular space] + 2 phosphate [cytosol] ⇌ L-Fucose 1-phosphate [cytosol] + 2 phosphate [extracellular space] | several | - | U75_RS10745 | -
FE2abc: iron (II) transport via ABC system | ATP [cytosol] + Fe2+ [extracellular space] + H2O [cytosol] → ADP [cytosol] + Fe2+ [cytosol] + H+ [cytosol] + phosphate [cytosol] | several | - | U75_RS09090 or U75_RS08930 | -
FE3abc: iron (III) transport via ABC system | ATP [cytosol] + Fe3+ [extracellular space] + H2O [cytosol] → ADP [cytosol] + Fe3+ [cytosol] + H+ [cytosol] + phosphate [cytosol] | several | 3.6.3.30 | - | -
FE3t4: iron III transport | Fe3+ [extracellular space] → Fe3+ [cytosol] | several | - | U75_RS11330 and U75_RS11335 | -
FECRMabc: Ferrichrome transport via ABC module | ATP [cytosol] + Ferrichrome [extracellular space] + H2O [cytosol] → ADP [cytosol] + Ferrichrome [cytosol] + H+ [cytosol] + phosphate [cytosol] | several | - | (U75_RS13225 and (U75_RS13215 or U75_RS13220) and U75_RS13230) or unknown genes and U75_RS12795 and unknown gene) or (U75_RS06755 and U75_RS06750) or (U75_RS06760 or U75_RS14645 or U75_RS10225) | -
FEDCabc: iron (III) dicitrate transport via ABC system | ATP [cytosol] + 2 Citrate [extracellular space] + Fe3+ [extracellular space] + H2O [cytosol] → ADP [cytosol] + 2 Citrate [cytosol] + Fe3+ [cytosol] + H+ [cytosol] + phosphate [cytosol] | several | - | U75_RS12615 | -
FOLABCCte: Folate Transport by ABCa11 | ATP [cytosol] + Folate [cytosol] + H2O [cytosol] → ADP [cytosol] + Folate [extracellular space] + H+ [cytosol] + phosphate [cytosol] | several | - | 1158475.3.604_27.peg or 1158475.3.605_27.peg | -
FORt2r: formate transport in via proton symport | Formate [extracellular space] + H+ [extracellular space] ⇌ Formate [cytosol] + H+ [cytosol] | several | - | U75_RS08205 or U75_RS11150 | -
FRUpts: D-fructose transport via PEP:Pyr PTS | D-Fructose [extracellular space] + Phosphoenolpyruvate [cytosol] → D-Fructose 1-phosphate [cytosol] + Pyruvate [cytosol] | several | - | unknown gene and U75_RS13050 and U75_RS14870 and U75_RS13050 and U75_RS13050 | -
G6Pt6_2: Glucose-6-phosphate transport via phosphate antiport | D-Glucose 6-phosphate [extracellular space] + 2 phosphate [cytosol] → D-Glucose 6-phosphate [cytosol] + 2 phosphate [extracellular space] | several | - | U75_RS10745 | -
GALTpts: Galactitol transport via PEP:Pyr PTS | galactitol [extracellular space] + Phosphoenolpyruvate [cytosol] → Galactitol 1-phosphate [cytosol] + Pyruvate [cytosol] | several | - | U75_RS10865 and unknown gene and U75_RS10860 and U75_RS14870 and U75_RS10870 | -
GALabc: D-galactose transport via ABC system | ATP [cytosol] + D-Galactose [extracellular space] + H2O [cytosol] → ADP [cytosol] + D-Galactose [cytosol] + H+ [cytosol] + phosphate [cytosol] | several | 3.6.3.17 | - | -
GAMpts: D-glucosamine transport via PEP:Pyr PTS | D-Glucosamine [extracellular space] + Phosphoenolpyruvate [cytosol] → D-Glucosamine 6-phosphate [cytosol] + Pyruvate [cytosol] | several | - | unknown gene and U75_RS14870 | -
GBBTNabc: gbbtn[c] ABC transport | ATP [cytosol] + gamma-butyrobetaine [extracellular space] + H2O [cytosol] → ADP [cytosol] + gamma-butyrobetaine [cytosol] + H+ [cytosol] + phosphate [cytosol] | several | - | U75_RS13155 and unknown genes | -
GLCNt2r: D-gluconate transport via proton symport, reversible | D-gluconate [extracellular space] + H+ [extracellular space] ⇌ D-gluconate [cytosol] + H+ [cytosol] | several | - | U75_RS08700 | -
GLCabc: D-glucose transport via ABC system | ATP [cytosol] + D-glucose [extracellular space] + H2O [cytosol] → ADP [cytosol] + D-glucose [cytosol] + H+ [cytosol] + phosphate [cytosol] | several | 3.6.3.17 | U75_RS10705 | -
GLCpts: D-glucose transport via PEP:Pyr PTS | D-glucose [extracellular space] + Phosphoenolpyruvate [cytosol] → D-Glucose 6-phosphate [cytosol] + Pyruvate [cytosol] | several | - | ((U75_RS10590 or U75_RS08870) and (U75_RS08870 or U75_RS10590 or U75_RS16645) and (U75_RS08870 or U75_RS10590)) or ((U75_RS08870 or U75_RS10590) and unknown gene and (U75_RS16645 or U75_RS10590 or U75_RS08870) and (U75_RS10590 or U75_RS08870) and U75_RS14870) or (U75_RS10845 and U75_RS10845) | -
GLNabc: L-glutamine transport via ABC system | ATP [cytosol] + L-glutamine [extracellular space] + H2O [cytosol] → ADP [cytosol] + L-glutamine [cytosol] + H+ [cytosol] + phosphate [cytosol] | several | 3.6.3.21 | 1158475.3.192_24.peg | -
GLUabc: L-glutamate transport via ABC system | ATP [cytosol] + L-glutamate [extracellular space] + H2O [cytosol] → ADP [cytosol] + L-glutamate [cytosol] + H+ [cytosol] + phosphate [cytosol] | several | 3.6.3.21 | U75_RS05120 | -
GLUt2r: L-glutamate transport via proton symport, reversible | L-glutamate [extracellular space] + H+ [extracellular space] ⇌ L-glutamate [cytosol] + H+ [cytosol] | several | - | U75_RS08110 | -
GLYASNabc: Glycyl-L-asparagine transport via ABC system | ATP [cytosol] + Glycyl-L-asparagine [extracellular space] + H2O [cytosol] → ADP [cytosol] + Glycyl-L-asparagine [cytosol] + H+ [cytosol] + phosphate [cytosol] | several | - | (U75_RS14410 or U75_RS14430) or (U75_RS14400 or U75_RS14440) or (U75_RS14405 or U75_RS14425) or U75_RS08520 or (U75_RS14415 or U75_RS10820 or U75_RS14420) | -
GLYASPabc: Glycyl-L-aspartate transport via ABC system | ATP [cytosol] + Glycyl-L-aspartate [extracellular space] + H2O [cytosol] → ADP [cytosol] + Glycyl-L-aspartate [cytosol] + H+ [cytosol] + phosphate [cytosol] | several | - | (U75_RS14410 or U75_RS14430) or (U75_RS14400 or U75_RS14440) or (U75_RS14405 or U75_RS14425) or U75_RS08520 or (U75_RS14415 or U75_RS10820 or U75_RS14420) | -
GLYBabc: Glycine betaine transport via ABC system | ATP [cytosol] + glycine betaine [extracellular space] + H2O [cytosol] → ADP [cytosol] + glycine betaine [cytosol] + H+ [cytosol] + phosphate [cytosol] | several | - | (unknown gene and U75_RS13155 and unknown gene) or U75_RS13155 | -
GLYBt2r: Glycine betaine transport via proton symport, reversible | glycine betaine [extracellular space] + H+ [extracellular space] ⇌ glycine betaine [cytosol] + H+ [cytosol] | several | - | U75_RS16290 or U75_RS06800 | -
GLYC3Pti: glycerol-3-phosphate transport in via proton symport irreversible | Glycerol 3-phosphate [extracellular space] + H+ [extracellular space] → Glycerol 3-phosphate [cytosol] + H+ [cytosol] | several | - | U75_RS11300 | -
GLYCYSabc: Gly-Cys ABC transporter | ATP [cytosol] + Gly-Cys [extracellular space] + H2O [cytosol] → ADP [cytosol] + Gly-Cys [cytosol] + H+ [cytosol] + phosphate [cytosol] | several | - | (U75_RS14430 or U75_RS14410) or (U75_RS14400 or U75_RS14440) or (U75_RS14405 or U75_RS14425) or U75_RS08520 or (U75_RS10820 or U75_RS14415 or U75_RS14420) | -
GLYCt: Glycerol Transport via Channel | Glycerol [cytosol] ⇌ Glycerol [extracellular space] | several | - | U75_RS16035 | -
GLYGLNabc: Glycyl-L-glutamine transport via ABC system | ATP [cytosol] + Glycyl-L-glutamine [extracellular space] + H2O [cytosol] → ADP [cytosol] + Glycyl-L-glutamine [cytosol] + H+ [cytosol] + phosphate [cytosol] | several | - | (U75_RS14430 or U75_RS14410) or (U75_RS14400 or U75_RS14440) or (U75_RS14405 or U75_RS14425) or U75_RS08520 or (U75_RS10820 or U75_RS14415 or U75_RS14420) | -
GLYGLUabc: Glycyl-L-glutamate transport via ABC system | ATP [cytosol] + Glycyl-L-glutamate [extracellular space] + H2O [cytosol] → ADP [cytosol] + Glycyl-L-glutamate [cytosol] + H+ [cytosol] + phosphate [cytosol] | several | - | (U75_RS14410 or U75_RS14430) or (U75_RS14440 or U75_RS14400) or (U75_RS14425 or U75_RS14405) or U75_RS08520 or (U75_RS10820 or U75_RS14415 or U75_RS14420) | -
GLYLEUPEPT1tc: Transport of Glycylleucine by the Apical Pept1 Amino Acid Transporters | Glycylleucine [extracellular space] + H+ [extracellular space] → Glycylleucine [cytosol] + H+ [cytosol] | several | - | (U75_RS14430 or U75_RS14410) or (U75_RS14400 or U75_RS14440) or (U75_RS14425 or U75_RS14405) or U75_RS08520 or (U75_RS14420 or U75_RS10820 or U75_RS14415) | -
GLYMETabc: Glycyl-L-methionine transport via ABC system | ATP [cytosol] + Glycyl-L-methionine [extracellular space] + H2O [cytosol] → ADP [cytosol] + Glycyl-L-methionine [cytosol] + H+ [cytosol] + phosphate [cytosol] | several | - | (U75_RS14430 or U75_RS14410) or (U75_RS14440 or U75_RS14400) or (U75_RS14425 or U75_RS14405) or U75_RS08520 or (U75_RS14420 or U75_RS10820 or U75_RS14415) | -
GLYPHEabc: Glycyl-L-phenylalanine transport via ABC system | ATP [cytosol] + Glycylphenylalanine [extracellular space] + H2O [cytosol] → ADP [cytosol] + Glycylphenylalanine [cytosol] + H+ [cytosol] + phosphate [cytosol] | several | - | (U75_RS14410 or U75_RS14430) or (U75_RS14440 or U75_RS14400) or (U75_RS14425 or U75_RS14405) or U75_RS08520 or (U75_RS10820 or U75_RS14415 or U75_RS14420) | -